AGORA 1.03 Barnesiella intestinihominis YIT 11860: Nucleotide salvage pathway
Organism: Barnesiella intestinihominis YIT 11860
4 reactions and 3 genes.

1. Adenine Phosphoribosyltransferase (ADPT), EC 2.4.2.7, 2.4.2.8
   Adenine + 5-Phospho-alpha-D-ribose 1-diphosphate → AMP + Diphosphate  (cytosol)
   Genes: g.27473.CDS.2793

2. Guanine Phosphoribosyltransferase (GUAPRT), EC 2.4.2.22, 2.4.2.7, 2.4.2.8
   Guanine + 5-Phospho-alpha-D-ribose 1-diphosphate → GMP + Diphosphate  (cytosol)
   Genes: g.27473.CDS.1491

3. Hypoxanthine Phosphoribosyltransferase (Hypoxanthine) (HXPRT), EC 2.4.2.8
   Hypoxanthine + 5-Phospho-alpha-D-ribose 1-diphosphate → IMP + Diphosphate  (cytosol)
   Genes: g.27473.CDS.1491

4. uracil phosphoribosyltransferase (UPPRT), EC 2.4.2.9
   5-Phospho-alpha-D-ribose 1-diphosphate + uracil → Diphosphate + UMP  (cytosol)
   Genes: g.27473.CDS.2117 and unknown gene